Pathway: Metabolic pathways - Brucella melitensis bv. 1 16M (part 6 of 8)
KEGG pathway bmel01100
Organism: Brucella melitensis bv. 1 16M (Prokaryotes > Bacteria > Alphaproteobacteria > Brucella)
Derived from the reference map by orthology, which does not show that the pathway is active here.

Further reactions:
  Propanoyl-CoA <=> Propenoyl-CoA. Electron-transferring flavoprotein + Propanoyl-CoA <=> Reduced electron-transferring flavoprotein + Propenoyl-CoA (R04432, EC 1.3.8.1). Catalysed by butyryl-CoA dehydrogenase: DK63_2428.
  3-Oxopropanoate <=> Acetyl-CoA. 3-Oxopropanoate + CoA + NAD+ <=> Acetyl-CoA + CO2 + NADH + H+ (R00705, EC 1.2.1.18, 1.2.1.27). Catalysed by malonate-semialdehyde dehydrogenase (acetylating) / methylmalonate-semialdehyde dehydrogenase: mmsA (DK63_1211).
  3-Oxopropanoate <=> Acetyl-CoA. 3-Oxopropanoate + CoA + NADP+ <=> Acetyl-CoA + CO2 + NADPH + H+ (R00706, EC 1.2.1.18). Catalysed by malonate-semialdehyde dehydrogenase (acetylating) / methylmalonate-semialdehyde dehydrogenase: mmsA.
  2-Hydroxy-5-carboxymethylmuconate semialdehyde <=> 5-Carboxymethyl-2-hydroxymuconate. 2-Hydroxy-5-carboxymethylmuconate semialdehyde + NAD+ + H2O <=> 5-Carboxymethyl-2-hydroxymuconate + NADH + H+ (R04418, EC 1.2.1.60). Catalysed by 5-carboxymethyl-2-hydroxymuconic-semialdehyde dehydrogenase: hpaE (DK63_3110).
  5-Carboxymethyl-2-hydroxymuconate <=> 5-Carboxy-2-oxohept-3-enedioate (R04379, EC 5.3.3.10). Catalysed by 5-carboxymethyl-2-hydroxymuconate isomerase: DK63_3111.
  D-Galacturonate <=> D-Tagaturonate (R01983, EC 5.3.1.12). Catalysed by glucuronate isomerase: DK63_2764, uxaC.
  Acetoacetate <=> (R)-3-Hydroxybutanoate. (R)-3-Hydroxybutanoate + NAD+ <=> Acetoacetate + NADH + H+ (R01361, EC 1.1.1.30). Catalysed by 3-hydroxybutyrate dehydrogenase: DK63_1164.
  1-Dephospho-KDO2-lipid A <=> 1-PEtN-KDO2-lipid A. Phosphatidylethanolamine + 1-Dephospho-KDO2-lipid A <=> Diacylglycerol + 1-PEtN-KDO2-lipid A (R12202, EC 2.7.8.43). Catalysed by lipid A ethanolaminephosphotransferase: DK63_1314.
  8-Amino-7-(carboxyamino)nonanoate <=> Dethiobiotin. 8-Amino-7-(carboxyamino)nonanoate + ATP <=> Dethiobiotin + ADP + Orthophosphate (R12934, EC 6.3.3.3). Catalysed by dethiobiotin synthetase: bioD.
  D-Glucose 1-phosphate <=> CDP-glucose. CTP + D-Glucose 1-phosphate <=> Diphosphate + CDP-glucose (R00956, EC 2.7.7.33). Catalysed by glucose-1-phosphate cytidylyltransferase: DK63_2420.
  UDP-2-acetamido-2-deoxy-alpha-D-ribo-hex-3-uluronate <=> UDP-2-acetamido-3-amino-2,3-dideoxy-alpha-D-glucuronate. UDP-2-acetamido-2-deoxy-alpha-D-ribo-hex-3-uluronate + L-Glutamate <=> UDP-2-acetamido-3-amino-2,3-dideoxy-alpha-D-glucuronate + 2-Oxoglutarate (R10141, EC 2.6.1.98). Catalysed by UDP-2-acetamido-2-deoxy-ribo-hexuluronate aminotransferase: DK63_1001.
  Decaprenol phosphate + UDP-N-acetyl-D-glucosamine <=> GlcNAc-pyrophosphoryldecaprenol. UDP-N-acetyl-D-glucosamine + Decaprenol phosphate <=> UMP + GlcNAc-pyrophosphoryldecaprenol (R12075, EC 2.7.8.35). Catalysed by UDP-GlcNAc:undecaprenyl-phosphate/decaprenyl-phosphate GlcNAc-1-phosphate transferase: DK63_2409.
  1D-myo-Inositol 3-phosphate <=> myo-Inositol. 1D-myo-Inositol 3-phosphate + H2O <=> myo-Inositol + Orthophosphate (R01187, EC 3.1.3.25). Catalysed by myo-inositol-1(or 4)-monophosphatase: suhB (DK63_1108), DK63_2224, DK63_2679.
  Agmatine <=> Putrescine. Agmatine + H2O <=> Putrescine + Urea (R01157, EC 3.5.3.11). Catalysed by agmatinase: DK63_1324, speB (DK63_241).
  N4-Acetylaminobutanal <=> 4-Acetamidobutanoate. N4-Acetylaminobutanal + NAD+ + H2O <=> 4-Acetamidobutanoate + NADH + H+ (R05050, EC 1.2.1.3). Catalysed by aldehyde dehydrogenase (NAD+): aldA, DK63_2960, DK63_3000.
  6-Phospho-D-gluconate <=> 2-Dehydro-3-deoxy-6-phospho-D-gluconate. 6-Phospho-D-gluconate <=> 2-Dehydro-3-deoxy-6-phospho-D-gluconate + H2O (R02036, EC 4.2.1.12). Catalysed by phosphogluconate dehydratase: edd (DK63_2732).
  2-Oxo-2,3-dihydrofuran-5-acetate <=> 3-Oxoadipate. 2-Oxo-2,3-dihydrofuran-5-acetate + H2O <=> 3-Oxoadipate (R02991, EC 3.1.1.24). Catalysed by 3-oxoadipate enol-lactonase: pcaD (DK63_2609).
  1-Acyl-sn-glycerol 3-phosphate <=> Phosphatidate. Phosphatidate + CoA <=> 1-Acyl-sn-glycerol 3-phosphate + Acyl-CoA (R02241, EC 2.3.1.51). Catalysed by 1-acyl-sn-glycerol-3-phosphate acyltransferase: DK63_1359.
  3-(Methylthio)propanoyl-CoA <=> 3-(Methylthio)acryloyl-CoA. 3-(Methylthio)propanoyl-CoA + Acceptor <=> 3-(Methylthio)acryloyl-CoA + Reduced acceptor (R11130, EC 1.3.99.41). Catalysed by 3-(methylsulfanyl)propanoyl-CoA dehydrogenase: DK63_1970, DK63_2748.
  Prephenate <=> 3-(4-Hydroxyphenyl)pyruvate. Prephenate + NAD+ <=> 3-(4-Hydroxyphenyl)pyruvate + CO2 + NADH + H+ (R01728, EC 1.3.1.12). Catalysed by cyclohexadieny/prephenate dehydrogenase: DK63_1354.
  L-Arogenate <=> L-Tyrosine. L-Arogenate + NAD+ <=> L-Tyrosine + CO2 + NADH + H+ (R00732, EC 1.3.1.43). Catalysed by cyclohexadieny/prephenate dehydrogenase: DK63_1354.
  L-Arogenate <=> L-Phenylalanine. L-Arogenate <=> L-Phenylalanine + H2O + CO2 (R00691, EC 4.2.1.51). Catalysed by prephenate dehydratase: DK63_1583.
  GDP-4-amino-4,6-dideoxy-alpha-D-mannose <=> GDP-N-formyl-alpha-D-perosamine. 10-Formyltetrahydrofolate + GDP-4-amino-4,6-dideoxy-alpha-D-mannose <=> Tetrahydrofolate + GDP-N-formyl-alpha-D-perosamine (R12790, EC 2.1.2.14). Catalysed by GDP-perosamine N-formyltransferase: DK63_2070.
  Nitrate <=> Nitrite. Nitrate + Hydroquinone <=> Nitrite + Quinone + H2O (R09497, EC 1.7.5.1). Catalysed by nitrate reductase / nitrite oxidoreductase, alpha subunit: DK63_2306; nitrate reductase / nitrite oxidoreductase, beta subunit: narH; nitrate reductase gamma subunit: narI.
  D-Glucose 1-phosphate <=> D-Glucose 6-phosphate (R08639, EC 5.4.2.2). Catalysed by phosphoglucomutase: pgm.
  Thiosulfate <=> Tetrathionate. 2 Thiosulfate + 2 Ferricytochrome c <=> Tetrathionate + 2 Ferrocytochrome c (R00029, EC 1.8.2.2). Catalysed by thiosulfate dehydrogenase: DK63_2353.
  GDP-4-dehydro-6-deoxy-D-mannose <=> GDP-L-fucose. GDP-L-fucose + NADP+ <=> GDP-4-dehydro-6-deoxy-D-mannose + NADPH + H+ (R05692, EC 1.1.1.271). Catalysed by GDP-L-fucose synthase: ger1 (DK63_2399).
  Hexadecanoic acid <=> Palmitoyl-CoA. ATP + Hexadecanoic acid + CoA <=> AMP + Palmitoyl-CoA + Diphosphate (R01280, EC 6.2.1.3). Catalysed by long-chain-fatty-acid---CoA ligase: DK63_1860.
  Ubiquinone + NADH + H+ => Ubiquinol + NAD+. Ubiquinone + NADH + H+ + 4 H+ <=> Ubiquinol + NAD+ + 4 H+ (R11945, EC 7.1.1.2). Catalysed by NADH-quinone oxidoreductase subunit A: DK63_255; NADH-quinone oxidoreductase subunit B: DK63_256; NADH-quinone oxidoreductase subunit C: nqo5 (DK63_257); NADH-quinone oxidoreductase subunit D: nuoD (DK63_258); NADH-quinone oxidoreductase subunit E: nuoE (DK63_259); NADH-quinone oxidoreductase subunit F: nuoF (DK63_260); NADH-quinone oxidoreductase subunit G: nuoG (DK63_261); NADH-quinone oxidoreductase subunit H: DK63_262; NADH-quinone oxidoreductase subunit I: DK63_263; NADH-quinone oxidoreductase subunit J: DK63_264; NADH-quinone oxidoreductase subunit K: DK63_265; NADH-quinone oxidoreductase subunit L: DK63_266; NADH-quinone oxidoreductase subunit M: DK63_267; NADH-quinone oxidoreductase subunit N: DK63_268.
  D-Ribose 5-phosphate <=> 5-Phospho-alpha-D-ribose 1-diphosphate. ATP + D-Ribose 5-phosphate <=> AMP + 5-Phospho-alpha-D-ribose 1-diphosphate (R01049, EC 2.7.6.1). Catalysed by ribose-phosphate pyrophosphokinase: prs (DK63_939).
  2-Oxoadipate <=> Glutaryl-CoA. 2-Oxoadipate + CoA + NAD+ <=> Glutaryl-CoA + CO2 + NADH + H+ (R01933, EC 1.2.1.-). Catalysed by dihydrolipoyl dehydrogenase: lpdA, lpdV; 2-oxoglutarate dehydrogenase E2 component (dihydrolipoamide succinyltransferase): sucB.
  Malonyl-[acyl-carrier protein] + Hexadecanoyl-[acp] <=> 3-Oxostearoyl-[acp]. Hexadecanoyl-[acp] + Malonyl-[acyl-carrier protein] <=> 3-Oxostearoyl-[acp] + Acyl-carrier protein + CO2 (R07762, EC 2.3.1.179, 2.3.1.41). Catalysed by 3-oxoacyl-[acyl-carrier-protein] synthase I: DK63_1533; 3-oxoacyl-[acyl-carrier-protein] synthase II: fabF, DK63_301, DK63_302.
  3-Oxostearoyl-[acp] <=> (3R)-3-Hydroxyoctadecanoyl-[acyl-carrier protein]. 3-Oxostearoyl-[acp] + NADPH + H+ <=> (3R)-3-Hydroxyoctadecanoyl-[acyl-carrier protein] + NADP+ (R07763, EC 1.1.1.100). Catalysed by 3-oxoacyl-[acyl-carrier protein] reductase: fabG, DK63_2376, DK63_2729, DK63_2959, DK63_3183.
  (3R)-3-Hydroxyoctadecanoyl-[acyl-carrier protein] <=> (2E)-Octadecenoyl-[acp]. (3R)-3-Hydroxyoctadecanoyl-[acyl-carrier protein] <=> (2E)-Octadecenoyl-[acp] + H2O (R07764, EC 2.3.1.-, 4.2.1.-). Catalysed by 3-hydroxyacyl-[acyl-carrier-protein] dehydratase: fabZ.
  (2E)-Octadecenoyl-[acp] <=> Octadecanoyl-[acyl-carrier protein]. (2E)-Octadecenoyl-[acp] + NADH + H+ <=> Octadecanoyl-[acyl-carrier protein] + NAD+ (R07765, EC 1.3.1.9). Catalysed by enoyl-[acyl-carrier protein] reductase I: DK63_1532, DK63_1977.
  Retinol <=> Retinal. Retinol + NAD+ <=> Retinal + NADH + H+ (R02124, EC 1.1.1.1). Catalysed by alcohol dehydrogenase: DK63_2693, DK63_300; S-(hydroxymethyl)glutathione dehydrogenase / alcohol dehydrogenase: DK63_1669; alcohol dehydrogenase, propanol-preferring: DK63_1739, DK63_497.
  CoA <=> Acyl-carrier protein. CoA + Apo-[acyl-carrier protein] <=> Adenosine 3',5'-bisphosphate + Acyl-carrier protein (R01625, EC 2.7.8.7). Catalysed by holo-[acyl-carrier protein] synthase: acpS (DK63_116); enterobactin synthetase component D / holo-[acyl-carrier protein] synthase: DK63_3163.
  Pantetheine 4'-phosphate <=> Dephospho-CoA. Dephospho-CoA + H2O <=> Pantetheine 4'-phosphate + AMP (R03036, EC 3.6.1.9). Catalysed by nucleoside triphosphate diphosphatase: DK63_502.
  Acetoacetyl-CoA <=> Acetoacetate. ATP + Acetoacetate + CoA <=> AMP + Diphosphate + Acetoacetyl-CoA (R01357, EC 6.2.1.16). Catalysed by acetoacetyl-CoA synthetase: DK63_1566, DK63_1567.
  Acetoacetyl-CoA <=> (S)-3-Hydroxybutanoyl-CoA. (S)-3-Hydroxybutanoyl-CoA + NADP+ <=> Acetoacetyl-CoA + NADPH + H+ (R01976, EC 1.1.1.157). Catalysed by 3-hydroxybutyryl-CoA dehydrogenase: DK63_1334, DK63_2236, DK63_3047.
  (S)-3-Hydroxybutanoyl-CoA <=> (R)-3-Hydroxybutanoyl-CoA (R03276, EC 5.1.2.3). Catalysed by 3-hydroxyacyl-CoA dehydrogenase / enoyl-CoA hydratase / 3-hydroxybutyryl-CoA epimerase: DK63_2746.
  3-Oxopropanoate <=> beta-Alanine. L-Alanine + 3-Oxopropanoate <=> Pyruvate + beta-Alanine (R00907, EC 2.6.1.18). Catalysed by beta-alanine--pyruvate transaminase: DK63_2868.
  Propanoyl-CoA <=> Enzyme N6-(S-propyldihydrolipoyl)lysine. Propanoyl-CoA + Enzyme N6-(dihydrolipoyl)lysine <=> CoA + Enzyme N6-(S-propyldihydrolipoyl)lysine (R10998, EC 2.3.1.168). Catalysed by 2-oxoisovalerate dehydrogenase E2 component (dihydrolipoyl transacylase): bkdB.
  Fumarate <=> L-Aspartate. L-Aspartate <=> Fumarate + Ammonia (R00490, EC 4.3.1.1). Catalysed by aspartate ammonia-lyase: DK63_1325.
  L-Glutamate <=> L-Glutamine. L-Glutamine + H2O <=> L-Glutamate + Ammonia (R00256, EC 3.5.1.2, 6.3.5.5). Catalysed by glutaminase: glsA1 (DK63_2342); carbamoyl-phosphate synthase large subunit: carB; carbamoyl-phosphate synthase small subunit: carA; phosphoribosylformylglycinamidine synthase subunit PurQ / glutaminase: purQ.
  L-Glutamate <=> D-Glutamate (R00260, EC 5.1.1.3). Catalysed by glutamate racemase: murI (DK63_628).
  2-Oxoglutarate <=> L-Glutamate. 2 L-Glutamate + NADP+ <=> L-Glutamine + 2-Oxoglutarate + NADPH + H+ (R00114, EC 1.4.1.13). Catalysed by glutamate synthase (NADPH) large chain: DK63_3203; glutamate synthase (NADPH) small chain: DK63_2080.
  L-Glutamate <=> (S)-1-Pyrroline-5-carboxylate. (S)-1-Pyrroline-5-carboxylate + NAD+ + 2 H2O <=> L-Glutamate + NADH + H+ (R00707, EC 1.2.1.88). Catalysed by RHH-type transcriptional regulator, proline utilization regulon repressor / proline dehydrogenase / delta 1-pyrroline-5-carboxylate dehydrogenase: DK63_2683.
  2-Oxoglutarate <=> L-Glutamate. L-Glutamate + NAD+ + H2O <=> 2-Oxoglutarate + Ammonia + NADH + H+ (R00243, EC 1.4.1.2). Catalysed by glutamate dehydrogenase: DK63_1200.
  Glyoxylate <=> Glycolate. Glycolate + NADP+ <=> Glyoxylate + NADPH + H+ (R00465, EC 1.1.1.79). Catalysed by glyoxylate/hydroxypyruvate reductase: DK63_1552.
  (4R)-4-Hydroxy-2-oxoglutarate <=> L-erythro-4-Hydroxyglutamate. L-erythro-4-Hydroxyglutamate + 2-Oxoglutarate <=> (4R)-4-Hydroxy-2-oxoglutarate + L-Glutamate (R05052, EC 2.6.1.1). Catalysed by aspartate aminotransferase: DK63_907.
  L-erythro-4-Hydroxyglutamate <=> L-1-Pyrroline-3-hydroxy-5-carboxylate. L-1-Pyrroline-3-hydroxy-5-carboxylate + NAD+ + 2 H2O <=> L-erythro-4-Hydroxyglutamate + NADH + H+ (R04444, EC 1.2.1.88). Catalysed by RHH-type transcriptional regulator, proline utilization regulon repressor / proline dehydrogenase / delta 1-pyrroline-5-carboxylate dehydrogenase: DK63_2683.
  L-erythro-4-Hydroxyglutamate <=> L-1-Pyrroline-3-hydroxy-5-carboxylate. L-1-Pyrroline-3-hydroxy-5-carboxylate + NADP+ + 2 H2O <=> L-erythro-4-Hydroxyglutamate + NADPH + H+ (R04445, EC 1.2.1.88). Catalysed by RHH-type transcriptional regulator, proline utilization regulon repressor / proline dehydrogenase / delta 1-pyrroline-5-carboxylate dehydrogenase: DK63_2683.
  L-erythro-4-Hydroxyglutamate <=> L-4-Hydroxyglutamate semialdehyde. L-erythro-4-Hydroxyglutamate + NADH + H+ <=> L-4-Hydroxyglutamate semialdehyde + NAD+ + H2O (R05051, EC 1.2.1.88). Catalysed by RHH-type transcriptional regulator, proline utilization regulon repressor / proline dehydrogenase / delta 1-pyrroline-5-carboxylate dehydrogenase: DK63_2683.
  (4R)-4-Hydroxy-2-oxoglutarate <=> L-erythro-4-Hydroxyglutamate. D-Aspartate + (4R)-4-Hydroxy-2-oxoglutarate <=> Oxaloacetate + L-erythro-4-Hydroxyglutamate (R05053, EC 2.6.1.21). Catalysed by D-alanine transaminase: DK63_2876.
  Glyoxylate <=> Glycolate. Glycolate + Acceptor <=> Glyoxylate + Reduced acceptor (R00476, EC 1.1.99.14). Catalysed by glycolate dehydrogenase FAD-linked subunit: DK63_2194; glycolate dehydrogenase iron-sulfur subunit: DK63_2197.
  Pyridoxine <=> Pyridoxine phosphate. ATP + Pyridoxine <=> ADP + Pyridoxine phosphate (R01909, EC 2.7.1.35). Catalysed by pyridoxine kinase: DK63_1209.
  Glycine <=> L-Threonine. L-Threonine <=> Glycine + Acetaldehyde (R00751, EC 4.1.2.48). Catalysed by threonine aldolase: psald (DK63_3202).
  Pyruvate <=> (S)-Lactate. (S)-Lactate + 2 Ferricytochrome c <=> Pyruvate + 2 Ferrocytochrome c + 2 H+ (R00196, EC 1.1.2.3). Catalysed by L-lactate dehydrogenase (cytochrome): DK63_2862.
  Acetate <=> Acetyl adenylate. ATP + Acetate <=> Diphosphate + Acetyl adenylate (R00316, EC 6.2.1.1). Catalysed by acetyl-CoA synthetase: acs, DK63_2432.
  Acetyl adenylate <=> Acetyl-CoA. Acetyl adenylate + CoA <=> AMP + Acetyl-CoA (R00236, EC 6.2.1.1). Catalysed by acetyl-CoA synthetase: acs, DK63_2432.
  Acetaldehyde <=> Acetate. Acetaldehyde + NAD+ + H2O <=> Acetate + NADH + H+ (R00710, EC 1.2.1.3). Catalysed by aldehyde dehydrogenase (NAD+): aldA, DK63_2960, DK63_3000.
  Acetaldehyde <=> Acetate. Acetaldehyde + NADP+ + H2O <=> Acetate + NADPH + H+ (R00711, EC 1.2.1.-). Catalysed by aldehyde dehydrogenase: acoD (DK63_1738).
  alpha-D-Ribose 1-methylphosphonate 5-triphosphate <=> alpha-D-Ribose 1-methylphosphonate 5-phosphate. alpha-D-Ribose 1-methylphosphonate 5-triphosphate + H2O <=> alpha-D-Ribose 1-methylphosphonate 5-phosphate + Diphosphate (R10186, EC 3.6.1.63). Catalysed by alpha-D-ribose 1-methylphosphonate 5-triphosphate diphosphatase: phnM (DK63_309).
  alpha-D-Ribose 1,2-cyclic phosphate 5-phosphate <=> D-Ribose 1,5-bisphosphate. alpha-D-Ribose 1,2-cyclic phosphate 5-phosphate + H2O <=> D-Ribose 1,5-bisphosphate (R10205, EC 3.1.4.55). Catalysed by phosphoribosyl 1,2-cyclic phosphate phosphodiesterase: DK63_436.
  D-Ribose 1,5-bisphosphate <=> 5-Phospho-alpha-D-ribose 1-diphosphate. D-Ribose 1,5-bisphosphate + ATP <=> 5-Phospho-alpha-D-ribose 1-diphosphate + ADP (R06836, EC 2.7.4.23). Catalysed by ribose 1,5-bisphosphokinase: phnN (DK63_539).
  (S)-Lactate <=> Lactoyl-CoA. Lactoyl-CoA + Propanoate <=> (S)-Lactate + Propanoyl-CoA (R01449, EC 2.8.3.1). Catalysed by propionate CoA-transferase: DK63_1413.
  Pyruvate <=> (R)-Lactate. (R)-Lactate + 2 Ferricytochrome c <=> Pyruvate + 2 Ferrocytochrome c + 2 H+ (R00197, EC 1.1.2.4). Catalysed by D-lactate dehydrogenase (cytochrome): DK63_827.
  Pyruvate <=> Acetyl-CoA. Pyruvate + CoA + NAD+ <=> Acetyl-CoA + CO2 + NADH + H+ (R00209, EC 1.2.1.104). Catalysed by pyruvate dehydrogenase E1 component subunit alpha: pdhA (DK63_566); pyruvate dehydrogenase E1 component subunit beta: DK63_565; dihydrolipoyl dehydrogenase: lpdA, lpdV; pyruvate dehydrogenase E2 component (dihydrolipoyllysine-residue acetyltransferase): DK63_3186, DK63_564.
  Pyruvate <=> L-Cysteine. L-Cysteine + H2O <=> Hydrogen sulfide + Pyruvate + Ammonia (R00782, EC 4.4.1.13). Catalysed by cysteine-S-conjugate beta-lyase: metC.
  L-Cystine <=> Thiocysteine. L-Cystine + H2O <=> Pyruvate + Ammonia + Thiocysteine (R02408, EC 4.4.1.13). Catalysed by cysteine-S-conjugate beta-lyase: metC.
  L-Cysteate <=> 3-Sulfopyruvate. L-Cysteate + 2-Oxoglutarate <=> 3-Sulfopyruvate + L-Glutamate (R02433, EC 2.6.1.1). Catalysed by aspartate aminotransferase: DK63_907.
  Pyruvate <=> D-Alanine. D-Alanine + 2-Oxoglutarate <=> Pyruvate + D-Glutamate (R01148, EC 2.6.1.21). Catalysed by D-alanine transaminase: DK63_2876.
  D-Alanine <=> D-Alanyl-D-alanine. ATP + 2 D-Alanine <=> ADP + Orthophosphate + D-Alanyl-D-alanine (R01150, EC 6.3.2.4). Catalysed by D-alanine-D-alanine ligase: ddlA (DK63_699), DK63_844.
  Pyruvate <=> D-Alanine. D-Amino acid + Pyruvate <=> 2-Oxo acid + D-Alanine (R01344, EC 2.6.1.21). Catalysed by D-alanine transaminase: DK63_2876.
  Pyruvate <=> Mercaptopyruvate. Mercaptopyruvate + Thioredoxin <=> Hydrogen sulfide + Pyruvate + Thioredoxin disulfide (R03105, EC 2.8.1.2). Catalysed by thiosulfate/3-mercaptopyruvate sulfurtransferase: DK63_491.
  3-Sulfinylpyruvate <=> 3-Sulfino-L-alanine. 3-Sulfino-L-alanine + 2-Oxoglutarate <=> 3-Sulfinylpyruvate + L-Glutamate (R02619, EC 2.6.1.1). Catalysed by aspartate aminotransferase: DK63_907.
  L-Cysteine + [Enzyme]-cysteine <=> [Enzyme]-S-sulfanylcysteine. [Enzyme]-cysteine + L-Cysteine <=> [Enzyme]-S-sulfanylcysteine + L-Alanine (R07460, EC 2.8.1.7). Catalysed by cysteine desulfurase: DK63_372.
  Mercaptopyruvate <=> L-Cysteine. L-Cysteine + 2-Oxoglutarate <=> Mercaptopyruvate + Glutamate (R00896, EC 2.6.1.1). Catalysed by aspartate aminotransferase: DK63_907.
  Phosphoenolpyruvate <=> Pyruvate. Nucleoside triphosphate + Pyruvate <=> NDP + Phosphoenolpyruvate (R02320, EC 2.7.1.40). Catalysed by pyruvate kinase: pyk.
  Glyoxylate <=> Glycolate. Glycolate + NAD+ <=> Glyoxylate + NADH + H+ (R00717, EC 1.1.1.26). Catalysed by glyoxylate reductase: DK63_1539.
  2-Oxoglutarate <=> Succinyl-CoA. 2-Oxoglutarate + CoA + NAD+ <=> Succinyl-CoA + CO2 + NADH + H+ (R08549, EC 1.2.1.105). Catalysed by 2-oxoglutarate dehydrogenase E1 component: sucA; dihydrolipoyl dehydrogenase: lpdA, lpdV; 2-oxoglutarate dehydrogenase E2 component (dihydrolipoamide succinyltransferase): sucB.
  D-Glutamate <=> D-Glutamine. D-Glutamine + H2O <=> D-Glutamate + Ammonia (R01579, EC 3.5.1.2). Catalysed by glutaminase: glsA1; phosphoribosylformylglycinamidine synthase subunit PurQ / glutaminase: purQ.
  (3S)-Citramalyl-CoA <=> (S)-2-Methylmalate. Succinyl-CoA + (S)-2-Methylmalate <=> Succinate + (3S)-Citramalyl-CoA (R03154, EC 2.8.3.22). Catalysed by itaconate CoA-transferase: DK63_2182.
  Succinate semialdehyde <=> 2,4-Dihydroxyhept-2-enedioate. Succinate semialdehyde + Pyruvate <=> 2,4-Dihydroxyhept-2-enedioate (R01647, EC 4.1.2.52). Catalysed by 4-hydroxy-2-oxoheptanedioate aldolase: DK63_294, hpaI (DK63_3106).
  2-Hydroxy-6-oxoocta-2,4,7-trienoate <=> 3-Vinylcatechol. 3-Vinylcatechol + Oxygen <=> 2-Hydroxy-6-oxoocta-2,4,7-trienoate (R05404, EC 1.13.11.2). Catalysed by catechol 2,3-dioxygenase: DK63_296.
  2-Methylpropanoyl-CoA <=> 2-Methylprop-2-enoyl-CoA. 2-Methylpropanoyl-CoA + Acceptor <=> 2-Methylprop-2-enoyl-CoA + Reduced acceptor (R02661, EC 1.3.8.1, 1.3.8.7). Catalysed by butyryl-CoA dehydrogenase: DK63_2428; acyl-CoA dehydrogenase: DK63_2750.
  2-Methylprop-2-enoyl-CoA <=> (S)-3-Hydroxyisobutyryl-CoA. 2-Methylprop-2-enoyl-CoA + H2O <=> (S)-3-Hydroxyisobutyryl-CoA (R04224, EC 4.2.1.17). Catalysed by enoyl-CoA hydratase: DK63_1546, DK63_2235, DK63_3046; 3-hydroxyacyl-CoA dehydrogenase / enoyl-CoA hydratase / 3-hydroxybutyryl-CoA epimerase: DK63_2746.
  (S)-3-Hydroxyisobutyrate <=> (S)-Methylmalonate semialdehyde. (S)-3-Hydroxyisobutyrate + NAD+ <=> (S)-Methylmalonate semialdehyde + NADH + H+ (R05066, EC 1.1.1.31). Catalysed by 3-hydroxyisobutyrate dehydrogenase: DK63_391, mmsB (DK63_740).
  (S)-Methylmalonate semialdehyde <=> Propanoyl-CoA. (S)-Methylmalonate semialdehyde + CoA + NAD+ <=> Propanoyl-CoA + CO2 + NADH + H+ (R00935, EC 1.2.1.27). Catalysed by malonate-semialdehyde dehydrogenase (acetylating) / methylmalonate-semialdehyde dehydrogenase: mmsA.
  (S)-Methylmalonate semialdehyde <=> Methylmalonate. (S)-Methylmalonate semialdehyde + NAD+ + H2O <=> Methylmalonate + NADH + H+ (R03869, EC 1.2.1.3). Catalysed by aldehyde dehydrogenase (NAD+): aldA, DK63_2960, DK63_3000.
  (S)-Methylmalonate semialdehyde <=> L-3-Aminoisobutanoate. L-Alanine + (S)-Methylmalonate semialdehyde <=> Pyruvate + L-3-Aminoisobutanoate (R04187, EC 2.6.1.18). Catalysed by beta-alanine--pyruvate transaminase: DK63_2868.
  2-Methylpropanoyl-CoA <=> [Dihydrolipoyllysine-residue (2-methylpropanoyl)transferase] S-(2-methylpropanoyl)dihydrolipoyllysine. 2-Methylpropanoyl-CoA + Enzyme N6-(dihydrolipoyl)lysine <=> CoA + [Dihydrolipoyllysine-residue (2-methylpropanoyl)transferase] S-(2-methylpropanoyl)dihydrolipoyllysine (R02662, EC 2.3.1.168). Catalysed by 2-oxoisovalerate dehydrogenase E2 component (dihydrolipoyl transacylase): bkdB.
  D-Phenylalanine <=> Phenylpyruvate. D-Phenylalanine + H2O + Quinone <=> Phenylpyruvate + Ammonia + Hydroquinone (R01374, EC 1.4.5.1). Catalysed by D-amino-acid dehydrogenase: DK63_2866.
  D-Phenylalanine <=> Phenylpyruvate. D-Phenylalanine + 2-Oxoglutarate <=> Phenylpyruvate + D-Glutamate (R01582, EC 2.6.1.21). Catalysed by D-alanine transaminase: DK63_2876.
  2-Phenylacetamide <=> Phenylacetic acid. 2-Phenylacetamide + H2O <=> Phenylacetic acid + Ammonia (R02540, EC 3.5.1.4). Catalysed by amidase: DK63_2121, DK63_3028.
  3-Fumarylpyruvate <=> Fumarate + Pyruvate. 3-Fumarylpyruvate + H2O <=> Fumarate + Pyruvate (R01085, EC 3.7.1.20). Catalysed by fumarylpyruvate hydrolase: DK63_1606.
  Itaconate <=> Itaconyl-CoA. ATP + Itaconate + CoA <=> ADP + Orthophosphate + Itaconyl-CoA (R02404, EC 6.2.1.5). Catalysed by succinyl-CoA synthetase alpha subunit: sucD; succinyl-CoA synthetase beta subunit: sucC.
  Itaconate <=> Itaconyl-CoA. Succinyl-CoA + Itaconate <=> Succinate + Itaconyl-CoA (R02407, EC 2.8.3.-). Catalysed by itaconate CoA-transferase: DK63_2182.
  Glycerone phosphate <=> Methylglyoxal. Glycerone phosphate <=> Methylglyoxal + Orthophosphate (R01016, EC 4.2.3.3). Catalysed by methylglyoxal synthase: mgsA (DK63_2989).
  2-Deoxy-5-keto-D-gluconic acid 6-phosphate <=> 2-Deoxy-5-keto-D-gluconic acid. 2-Deoxy-5-keto-D-gluconic acid + ATP <=> 2-Deoxy-5-keto-D-gluconic acid 6-phosphate + ADP (R05661, EC 2.7.1.92). Catalysed by 5-dehydro-2-deoxygluconokinase: DK63_2675.
  D-Ribulose 5-phosphate <=> D-Ribulose. ATP + D-Ribulose <=> ADP + D-Ribulose 5-phosphate (R01526, EC 2.7.1.47). Catalysed by D-ribulokinase: DK63_2276.
  D-Ribulose <=> Ribitol. Ribitol + NAD+ <=> D-Ribulose + NADH + H+ (R01895, EC 1.1.1.56). Catalysed by ribitol 2-dehydrogenase: rbtD (DK63_2275).
  GTP <=> GMP. GTP + H2O <=> GMP + Diphosphate (R00426, EC 3.6.1.9). Catalysed by nucleoside triphosphate diphosphatase: DK63_502.
  GTP <=> Guanosine 3'-diphosphate 5'-triphosphate. ATP + GTP <=> AMP + Guanosine 3'-diphosphate 5'-triphosphate (R00429, EC 2.7.6.5). Catalysed by GTP diphosphokinase / guanosine-3',5'-bis(diphosphate) 3'-diphosphatase: rsh (DK63_109).
  Guanosine 3'-diphosphate 5'-triphosphate <=> Guanosine 3',5'-bis(diphosphate). Guanosine 3'-diphosphate 5'-triphosphate + H2O <=> Guanosine 3',5'-bis(diphosphate) + Orthophosphate (R03409, EC 3.6.1.11, 3.6.1.40). Catalysed by exopolyphosphatase / guanosine-5'-triphosphate,3'-diphosphate pyrophosphatase: ppx (DK63_206), DK63_2648.
  Guanosine 3',5'-bis(diphosphate) <=> GDP. Guanosine 3',5'-bis(diphosphate) + H2O <=> GDP + Diphosphate (R00336, EC 3.1.7.2). Catalysed by GTP diphosphokinase / guanosine-3',5'-bis(diphosphate) 3'-diphosphatase: rsh.
  GDP <=> GTP. GTP + Pyruvate <=> GDP + Phosphoenolpyruvate (R00430, EC 2.7.1.40). Catalysed by pyruvate kinase: pyk.
  Guanine <=> GMP. GMP + Diphosphate <=> Guanine + 5-Phospho-alpha-D-ribose 1-diphosphate (R01229, EC 2.4.2.22, 2.4.2.8). Catalysed by hypoxanthine phosphoribosyltransferase: hpt (DK63_1350); xanthine phosphoribosyltransferase: DK63_482.
  Xanthine <=> Xanthosine 5'-phosphate. Xanthosine 5'-phosphate + Diphosphate <=> Xanthine + 5-Phospho-alpha-D-ribose 1-diphosphate (R02142, EC 2.4.2.22, 2.4.2.8). Catalysed by hypoxanthine phosphoribosyltransferase: hpt; xanthine phosphoribosyltransferase: DK63_482.
  Xanthosine 5'-phosphate <=> Xanthosine. Xanthosine 5'-phosphate + H2O <=> Xanthosine + Orthophosphate (R02719, EC 3.1.3.5). Catalysed by 5'/3'-nucleotidase: surE.
  dGTP <=> dGMP. dGTP + H2O <=> dGMP + Diphosphate (R01855, EC 3.6.1.-). Catalysed by XTP/dITP diphosphohydrolase: rdgB (DK63_1713).
  dGTP <=> Deoxyguanosine. dGTP + H2O <=> Deoxyguanosine + Triphosphate (R01856, EC 3.1.5.1). Catalysed by dGTPase: dgt (DK63_322).
  Deoxyguanosine <=> dGMP. dGMP + H2O <=> Deoxyguanosine + Orthophosphate (R01968, EC 3.1.3.5, 3.1.3.89). Catalysed by 5'/3'-nucleotidase: surE; 5'-nucleotidase: DK63_122.
  Dihydrofolate <=> Folate. Dihydrofolate + NAD+ <=> Folate + NADH + H+ (R02235, EC 1.5.1.3). Catalysed by dihydrofolate reductase: DK63_816.
  Folate <=> Tetrahydrofolate. Tetrahydrofolate + 2 NAD+ <=> Folate + 2 NADH + 2 H+ (R00937, EC 1.5.1.3). Catalysed by dihydrofolate reductase: DK63_816.
  Tetrahydrofolate <=> 10-Formyltetrahydrofolate. 10-Formyltetrahydrofolate + H2O <=> Formate + Tetrahydrofolate (R00944, EC 3.5.1.10). Catalysed by formyltetrahydrofolate deformylase: purU (DK63_2852).
  Folinic acid <=> 5,10-Methenyltetrahydrofolate. ATP + Folinic acid + H+ <=> ADP + Orthophosphate + 5,10-Methenyltetrahydrofolate (R02301, EC 6.3.3.2). Catalysed by 5-formyltetrahydrofolate cyclo-ligase: DK63_1119.
  Tetrahydrofolate <=> 10-Formyltetrahydrofolate. L-Methionyl-tRNA + 10-Formyltetrahydrofolate <=> Tetrahydrofolate + N-Formylmethionyl-tRNA (R03940, EC 2.1.2.9). Catalysed by methionyl-tRNA formyltransferase: fmt (DK63_2977).
  Tetrahydrofolate <=> 5,10-Methenyltetrahydrofolate. 5'-Phosphoribosylglycinamide + 5,10-Methenyltetrahydrofolate + H2O <=> 5'-Phosphoribosyl-N-formylglycinamide + Tetrahydrofolate (R04326, EC 2.1.2.2). Catalysed by phosphoribosylglycinamide formyltransferase 1: purN.
  Folate <=> Tetrahydrofolate. Tetrahydrofolate + 2 NADP+ <=> Folate + 2 NADPH + 2 H+ (R00940, EC 1.5.1.3). Catalysed by dihydrofolate reductase: DK63_816.
  Dihydrofolate <=> Folate. Dihydrofolate + NADP+ <=> Folate + NADPH + H+ (R02236, EC 1.5.1.3). Catalysed by dihydrofolate reductase: DK63_816.
  L-Methionine <=> Methanethiol. O-Acetyl-L-homoserine + Methanethiol <=> L-Methionine + Acetate (R00651, EC 2.5.1.49). Catalysed by O-acetylhomoserine (thiol)-lyase: DK63_245.
  Thiosulfate <=> Sulfite. Thiosulfate + Cyanide ion <=> Sulfite + Thiocyanate (R01931, EC 2.8.1.1). Catalysed by thiosulfate/3-mercaptopyruvate sulfurtransferase: DK63_491.
  AMP <=> Adenine. AMP + H2O <=> Adenine + D-Ribose 5-phosphate (R00182, EC 3.2.2.4). Catalysed by AMP nucleosidase: amn (DK63_85).
  Adenosine <=> Adenine. Adenosine + Orthophosphate <=> Adenine + alpha-D-Ribose 1-phosphate (R01561, EC 2.4.2.1). Catalysed by purine-nucleoside/S-methyl-5'-thioadenosine phosphorylase / adenosine deaminase: DK63_936.
  AMP <=> Adenine. AMP + Diphosphate <=> Adenine + 5-Phospho-alpha-D-ribose 1-diphosphate (R00190, EC 2.4.2.7). Catalysed by adenine phosphoribosyltransferase: apt (DK63_946).
